16bestgem Ectocarpus sp7: NAD salvage pathway V (PNC V cycle)
Organism: Ectocarpus
4 reactions and 10 genes.

1. Nicotinate D-ribonucleotide:pyrophosphate phosphoribosyltransferase (NICOTINATEPRIBOSYLTRANS-RXN)
   nicotinate + 5-phospho-α-D-ribose 1-diphosphate + ATP + H2O -> β-nicotinate D-ribonucleotide + diphosphate + ADP + phosphate  (cytosol)
   Genes: (Ec_27_002350_2 and Ec_27_002350_1) or (Ec_27_002350_1) or (Ec_27_002350_2)

2. ATP:nicotinamide-nucleotide adenylyltransferase (NICONUCADENYLYLTRAN-RXN)
   β-nicotinate D-ribonucleotide + ATP + H+ -> nicotinate adenine dinucleotide + diphosphate  (cytosol)
   Genes: (Ec_07_004950_1) or (Ec_12_002450_1 and Ec_12_002470_2) or (Ec_10_001940_1) or (Ec_21_002030_1 and Ec_21_002030_2)

3. Deamido-NAD+:L-glutamine amido-ligase (AMP-forming) (NAD-SYNTH-GLN-RXN)
   ATP + nicotinate adenine dinucleotide + L-glutamine + H2O -> H+ + L-glutamate + AMP + diphosphate + NAD+  (cytosol)
   Genes: Ec_14_000810_1

4. RXN-15025
   a [histone]-N6-acetyl-L-lysine + NAD+ + H2O -> a [histone]-L-lysine + 2''-O-acetyl-ADP-ribose + nicotinamide  (cytosol)
   Genes: Ec_21_005430_1